PEPTIDOGLYCANSYN-PWY2 in Blautia producta
Subsystem of YL58 (AGStecher/OMM12-Resource), a genome-scale metabolic model of Blautia producta. It holds 14 reactions and 11 genes.

- L-Glutamate <=> D-Glutamate in the cytosol. glutamate racemase (EC 5.1.1.3), encoded by QQQ94899_1.
- ATP + D-Glutamate + UDP-N-acetylmuramoyl-L-alanine => Phosphate + H+ + ADP + UDP-N-acetylmuramoyl-L-alanyl-D-glutamate in the cytosol. UDP-N-acetylmuramoyl-L-alanine:D-glutamate ligase(ADP-forming) (EC 6.3.2.9), encoded by QQQ92313_1.
- ATP + meso-2,6-Diaminopimelate + UDP-N-acetylmuramoyl-L-alanyl-D-glutamate => Phosphate + H+ + ADP + UDP-N-acetylmuramoyl-L-alanyl-D-gamma-glutamyl-meso-2-6-diaminopimelate in the cytosol. UDP-N-acetylmuramoyl-L-alanyl-D-glutamate:(L)-meso-2,6-diaminoheptanedioate gamma-ligase (ADP-forming) (EC 6.3.2.13), encoded by QQQ92293_1.
- ATP + Ala-Ala + UDP-N-acetylmuramoyl-L-alanyl-D-gamma-glutamyl-meso-2-6-diaminopimelate => Phosphate + H+ + ADP + UDP-N-acetylmuramoyl-L-alanyl-D-glutamyl-6-carboxy-L-lysyl-D-alanyl- D-alanine in the cytosol. UDP-N-acetylmuramoyl-L-alanyl-D-glutamyl-meso-2,6-diaminoheptanedioate:D-alanyl-D-alanine ligase(ADP-forming) (EC 6.3.2.10), encoded by QQQ94934_1.
- UDP-N-acetylmuramoyl-L-alanyl-D-glutamyl-6-carboxy-L-lysyl-D-alanyl- D-alanine + Undecaprenylphosphate <=> UMP + Undecaprenyl-diphospho-N-acetylmuramoyl-L-alanyl-D-glutamyl-meso-2-6-diaminopimeloyl-D-alanyl-D-alanine in the cytosol. UDP-N-acetylmuramoyl-L-alanyl-gamma-D-glutamyl-meso-2,6-diaminopimeloyl-D-alanyl-D-alanine:undecaprenyl-phosphate phospho-N-acetylmuramoyl-pentapeptide-transferase (EC 2.7.8.13), encoded by QQQ92312_1.
- Undecaprenylphosphate + UDPMurAc(oyl-L-Ala-D-gamma-Glu-L-Lys-D-Ala-D-Ala) <=> UMP + MurAc(oyl-L-Ala-D-gamma-Glu-L-Lys-D-Ala-D-Ala)-diphospho- undecaprenol in the cytosol. UDPMurAc(oyl-L-Ala-D-gamma-Glu-L-Lys-D-Ala-D-Ala):undecaprenyl-phosphate phospho-N-acetylmuramoyl-pentapeptide-transferase (EC 2.7.8.13), encoded by QQQ92312_1.
- UDP-N-acetylglucosamine + MurAc(oyl-L-Ala-D-gamma-Glu-L-Lys-D-Ala-D-Ala)-diphospho- undecaprenol <=> UDP + Undecaprenyl-diphospho-N-acetylmuramoyl-(N-acetylglucosamine)-L-alanyl-gamma-D-glutamyl-L-lysyl-D-alanyl-D-alanine in the cytosol. UDP-N-acetyl-D-glucosamine:N-acetyl-alpha-D-muramyl(oyl-L-Ala-gamma-D-Glu-L-Lys-D-Ala-D-Ala)-diphosphoundecaprenol 4-beta-N-acetylglucosaminlytransferase (EC 2.4.1.227), encoded by QQQ91441_1.
- UDP-N-acetylglucosamine + Undecaprenyl-diphospho-N-acetylmuramoyl-L-alanyl-D-glutamyl-meso-2-6-diaminopimeloyl-D-alanyl-D-alanine <=> UDP + Undecaprenyl-diphospho-N-acetylmuramoyl--N-acetylglucosamine-L-ala-D-glu-meso-2-6-diaminopimeloyl-D-ala-D-ala in the cytosol. UDP-N-acetyl-D-glucosamine:undecaprenyl-diphospho-N-acetylmuramoyl-L-alanyl-gamma-D-glutamyl-meso-2,6-diaminopimeloyl-D-alanyl-D-alanine 4-beta-N-acetylglucosaminlytransferase (EC 2.4.1.227), encoded by QQQ91441_1.
- Phosphoenolpyruvate + UDP-N-acetylglucosamine => Phosphate + UDP-N-acetylglucosamine enolpyruvate in the cytosol. Phosphoenolpyruvate:UDP-N-acetyl-D-glucosamine 1-carboxyvinyl-transferase (EC 2.5.1.7), encoded by QQQ91208_1 or QQQ92314_1.
- H+ + NADH + UDP-N-acetylglucosamine enolpyruvate => NAD + UDP-MurNAc in the cytosol. UDP-N-acetylmuramate:NADP+ oxidoreductase (EC 1.3.1.98, 1.1.1.158), encoded by QQQ94649_1.
- ATP + L-Alanine + UDP-MurNAc => Phosphate + H+ + ADP + UDP-N-acetylmuramoyl-L-alanine in the cytosol. UDP-N-acetylmuramate:L-alanine ligase (ADP-forming) (EC 6.3.2.8), encoded by QQQ94874_1.
- H+ + NADPH + UDP-N-acetylglucosamine enolpyruvate => NADP + UDP-MurNAc in the cytosol. UDP-N-acetylmuramate:NADP+ oxidoreductase (EC 1.3.1.98, 1.1.1.158), encoded by QQQ94649_1.
- ATP + 2 D-Alanine => Phosphate + H+ + ADP + Ala-Ala in the cytosol. D-AlanineD-Alanine ligase (ADP-forming) (EC 6.3.2.4), encoded by QQQ94935_1.
- ATP + Ala-Ala + UDP-N-acetylmuramoyl-L-alanyl-D-glutamyl-L-lysine => Phosphate + H+ + ADP + UDP-N-acetylmuramoyl-L-alanyl-D-glutamyl-L-lysyl-D-alanyl-D-alanine in the cytosol. UDP-N-acetylmuramoyl-L-alanyl-D-glutamyl-L-lysine:alanyl-D-alanine ligase (ADP-forming) (EC 6.3.2.10), encoded by QQQ94934_1.